Riboflavin metabolism in Saccharomyces cerevisiae S288C
Subsystem of Model Exported from COBRA Toolbox (hongzhonglu/yeast_GEM_multi_omics_analysis), a genome-scale metabolic model of Saccharomyces cerevisiae S288C. It holds 11 reactions and 9 genes.

reaction | equation | compartment | EC | gene rule | PMID
r_0038: 3,4-dihydroxy-2-butanone-4-phosphate synthase | D-ribulose 5-phosphate → 2-hydroxy-3-oxobutyl phosphate + formate + H+ | cytoplasm | - | RIB3 [YDR487C] | -
r_0967: riboflavin synthase | 2-hydroxy-3-oxobutyl phosphate + 5-amino-6-(D-ribitylamino)uracil → 6,7-dimethyl-8-(1-D-ribityl)lumazine + H+ + 2 H2O + phosphate | cytoplasm | - | RIB4 [YOL143C] | -
r_0968: riboflavin synthase | 2 6,7-dimethyl-8-(1-D-ribityl)lumazine + H+ → 5-amino-6-(D-ribitylamino)uracil + riboflavin | cytoplasm | - | RIB5 [YBR256C] | -
r_0965: riboflavin kinase | ATP + riboflavin → ADP + FMN + H+ | cytoplasm | - | FMN1 [YDR236C] | -
r_0440: FMN adenylyltransferase | ATP + FMN + H+ → diphosphate + FAD | cytoplasm | - | FAD1 [YDL045C] | -
r_4216: riboflavin-5-phosphate phosphohydrolase | FMN + H2O ⇌ phosphate + riboflavin | cytoplasm | - | DIA3 [YDL024C] | -
r_0525: GTP cyclohydrolase II | GTP + 3 H2O → 2,5-diamino-4-hydroxy-6-(5-phosphoribosylamino)pyrimidine + diphosphate + formate + 2 H+ | cytoplasm | - | RIB1 [YBL033C] | -
r_0015: 2,5-diamino-6-ribosylamino-4(3H)-pyrimidinone 5'-phosphate reductase (NADPH) | 2,5-diamino-4-hydroxy-6-(5-phosphoribosylamino)pyrimidine + H+ + NADPH → 2,5-diamino-6-(5-phosphono)ribitylamino-4(3H)-pyrimidinone + NADP(+) | cytoplasm | - | RIB7 [YBR153W] | -
r_0014: 2,5-diamino-6-ribitylamino-4(3H)-pyrimidinone 5'-phosphate deaminase | 2,5-diamino-6-(5-phosphono)ribitylamino-4(3H)-pyrimidinone + H+ + H2O → 5-amino-6-(5-phosphoribitylamino)uracil + ammonium | cytoplasm | - | RIB2 [YOL066C] | -
r_2030: pyrimidine phosphatase | 5-amino-6-(5-phosphoribitylamino)uracil + H2O → 5-amino-6-(D-ribitylamino)uracil + phosphate | cytoplasm | - | - | -
r_0966: riboflavin kinase | ATP + riboflavin → ADP + FMN + H+ | cytoplasm | - | FMN1 [YDR236C] | -

Genes: RIB2, RIB7, RIB3, FAD1, RIB1, FMN1, RIB4, RIB5, DIA3